One subsystem of Path2Models BMID000000141909, a genome-scale metabolic model of Psychromonas ingrahamii (strain 37): 4 reactions and 12 genes.
The model assigns no subsystems; reactions are grouped by the KEGG pathway of their KEGG reaction, so a group may be only a fragment of its pathway. Arrows are two-way because the pipeline did not curate directions.

1. dTDP-6-deoxy-L-talose:NADP+ 4-oxidoreductase, EC 1.1.1.133, 1.1.1.134
   H(+) + dTDP-4-dehydro-6-deoxy-L-mannose(2-) + NADPH <=> NADP(+) + dTDP-6-deoxy-beta-L-mannose  (intracellular)
   Genes: Ping_0790 or Ping_3463 or MetaCyc_GJBJ_829_MONOMER or MetaCyc_GJBJ_830_MONOMER or MetaCyc_GJBJ_3585_MONOMER

2. dTDP-4-dehydro-6-deoxy-D-glucose 3,5-epimerase, EC 5.1.3.13
   dTDP-4-dehydro-6-deoxy-L-mannose(2-) <=> dTDP-4-dehydro-6-deoxy-alpha-D-glucose  (intracellular)
   Genes: Ping_3462 or MetaCyc_GJBJ_3584_MONOMER

3. dTDPglucose 4,6-hydro-lyase, EC 4.2.1.46
   H2O + dTDP-4-dehydro-6-deoxy-alpha-D-glucose <=> dTDP-alpha-D-glucose  (intracellular)
   Genes: Ping_3465 or MetaCyc_GJBJ_3587_MONOMER or MetaCyc_GJBJ_3748_MONOMER

4. dTTP:alpha-D-glucose-1-phosphate thymidylyltransferase, EC 2.7.7.24, 2.7.7.33
   H(+) + diphosphate(3-) + dTDP-alpha-D-glucose <=> H(+) + dTTP(3-) + alpha-D-glucose 1-phosphate(2-)  (intracellular)
   Genes: Ping_3464 or MetaCyc_GJBJ_3586_MONOMER

Subsystem: Polyketide sugar unit biosynthesis